Lactobacillus delbrueckii subsp. bulgaricus strain Lb1-WT (Tjmoutinho/Lactobacillus): Pyrimidine metabolism
Organism: Lactobacillus delbrueckii subsp. bulgaricus
40 reactions and 43 genes.
The model file names no subsystems; reactions are grouped by the subsystem or pathway that their identifiers have in BiGG, VMH, KEGG or MetaCyc, so a group may be only a fragment of its pathway.

- ATP + CMP + H+ <-> ADP + CDP in the cytosol. ATP:CMP phosphotransferase (EC 2.7.4.14, 2.7.4.25), encoded by 1585_._17_._peg_._1026.
- ATP + H+ + dCMP <-> ADP + dCDP in the cytosol. ATP:dCMP phosphotransferase (EC 2.7.4.14, 2.7.4.25), encoded by 1585_._17_._peg_._1026.
- H2O + dCMP -> Phosphate + Deoxycytidine in the cytosol. 2'-Deoxycytidine 5'-monophosphate phosphohydrolase (EC 3.1.3.-, 3.1.3.5), encoded by 1585_._17_._peg_._532.
- H2O + H+ + Deoxycytidine -> NH3 + Deoxyuridine in the cytosol. Deoxycytidine aminohydrolase (EC 3.5.4.14, 3.5.4.5), encoded by 1585_._17_._peg_._637 or 1585_._17_._peg_._479.
- ATP + Deoxyuridine <-> ADP + H+ + dUMP in the cytosol. ATP:deoxyuridine 5'-phosphotransferase (EC 2.7.1.21), encoded by 1585_._17_._peg_._1759.
- 2 H2O + dCTP <-> PPi + NH3 + H+ + dUMP in the cytosol. dCTP aminohydrolase (dUMP-forming) (EC 3.5.4.30), encoded by 1585_._17_._peg_._637.
- ATP + H+ + dUMP <-> ADP + dUDP in the cytosol. ATP:dUMP phosphotransferase (EC 2.7.4.4, 2.7.4.9), encoded by 1585_._17_._peg_._489.
- H2O + dUMP -> Phosphate + Deoxyuridine in the cytosol. 2'-Deoxyuridine 5'-monophosphate phosphohydrolase (EC 3.1.3.5), encoded by 1585_._17_._peg_._532.
- 5-10-Methylenetetrahydrofolate + dUMP -> dTMP + Dihydrofolate in the cytosol. 5,10-Methylenetetrahydrofolate:dUMP C-methyltransferase (EC 2.1.1.45), encoded by 1585_._17_._peg_._1849.
- H2O + dTMP -> Phosphate + Thymidine in the cytosol. Thymidylate 5'-phosphohydrolase (EC 3.1.3.35, 3.1.3.5), encoded by 1585_._17_._peg_._532.
- ATP + Thymidine <-> ADP + H+ + dTMP in the cytosol. ATP:thymidine 5'-phosphotransferase (EC 2.7.1.21), encoded by 1585_._17_._peg_._1759.
- ATP + H+ + dTMP <-> ADP + dTDP in the cytosol. ATP:dTMP phosphotransferase (EC 2.7.4.12, 2.7.4.13, 2.7.4.9), encoded by 1585_._17_._peg_._1244.
- H2O + H+ + dCMP -> NH3 + dUMP in the cytosol. dCMP aminohydrolase (EC 3.5.4.12), encoded by 1585_._17_._peg_._1418.
- PRPP + Orotate -> PPi + H+ + Orotidylic acid in the cytosol. Orotidine-5'-phosphate:diphosphate phospho-alpha-D-ribosyl-transferase (EC 2.4.2.10), encoded by 1585_._17_._peg_._934 or 1585_._17_._peg_._464.
- H+ + Orotidylic acid -> CO2 + UMP in the cytosol. orotidine-5'-phosphate carboxy-lyase (UMP-forming) (EC 4.1.1.23), encoded by 1585_._17_._peg_._933.
- H2O + UMP -> Phosphate + Uridine in the cytosol. Uridine 5'-monophosphate phosphohydrolase (EC 3.1.3.5), encoded by 1585_._17_._peg_._532.
- Phosphate + Uridine <-> Uracil + Ribose 1-phosphate in the cytosol. Uridine:phosphate alpha-D-ribosyltransferase (EC 2.4.2.2, 2.4.2.3), encoded by 1585_._17_._peg_._15.
- Uracil + ribose-5-phosphate -> H2O + Pseudouridine 5'-phosphate in the cytosol. uracil hydro-lyase (adding D-ribose 5-phosphate;pseudouridine-5'-phosphate-forming) (EC 3.2.-.-, 4.2.1.70), encoded by 1585_._17_._peg_._1023 and 1585_._17_._peg_._1785 and 1585_._17_._peg_._890.
- Uracil + PRPP -> PPi + H+ + UMP in the cytosol. UMP:diphosphate phospho-alpha-D-ribosyltransferase (EC 2.4.2.9), encoded by (1585_._17_._peg_._1096 or 1585_._17_._peg_._1237) and 1585_._17_._peg_._1763.
- GTP + Uridine <-> GDP + H+ + UMP in the cytosol. GTP:uridine 5'-phosphotransferase (EC 2.7.1.48), encoded by 1585_._17_._peg_._1580 or 1585_._17_._peg_._1581.
- ATP + H+ + UMP <-> ADP + UDP in the cytosol. ATP:UMP phosphotransferase (EC 2.7.4.14, 2.7.4.22, 2.7.4.4), encoded by 1585_._17_._peg_._1492 or 1585_._17_._peg_._489.
- ATP + Uridine <-> ADP + H+ + UMP in the cytosol. ATP:uridine 5'-phosphotransferase (EC 2.7.1.48), encoded by 1585_._17_._peg_._1580 or 1585_._17_._peg_._1581.
- ITP + Uridine <-> H+ + IDP + UMP in the cytosol. ITP:uridine 5'-phosphotransferase (EC 2.7.1.48), encoded by 1585_._17_._peg_._1580 or 1585_._17_._peg_._1581.
- ITP + Cytidine <-> CMP + H+ + IDP in the cytosol. ITP:cytidine 5'-phosphotransferase (EC 2.7.1.48), encoded by 1585_._17_._peg_._1026.
- H2O + S-Dihydroorotate <-> H+ + N-Carbamoyl-L-aspartate in the cytosol. (S)-Dihydroorotate amidohydrolase (EC 3.5.2.3), encoded by 1585_._17_._peg_._1094 or 1585_._17_._peg_._908 or 1585_._17_._peg_._909.
- H2O + 2',3'-Cyclic CMP -> H+ + 3'-CMP in the cytosol. 2',3'-Cyclic CMP 3'-nucleotidohydrolase (EC 3.1.4.16), encoded by 1585_._17_._peg_._1001.
- H2O + CMP -> Phosphate + Cytidine in the cytosol. Cytidine-5'-monophosphate phosphohydrolase (EC 3.1.3.5, 3.1.3.91), encoded by 1585_._17_._peg_._532.
- GTP + Cytidine <-> GDP + CMP + H+ in the cytosol. GTP:cytidine 5'-phosphotransferase (EC 2.7.1.-, 2.7.1.48), encoded by 1585_._17_._peg_._1580 or 1585_._17_._peg_._1581.
- ATP + Cytidine <-> ADP + CMP + H+ in the cytosol. ATP:cytidine 5'-phosphotransferase (EC 2.7.1.-, 2.7.1.213, 2.7.1.48), encoded by 1585_._17_._peg_._1580 or 1585_._17_._peg_._1581.
- UTP + Cytidine <-> UDP + CMP + H+ in the cytosol. UTP:cytidine 5'-phosphotransferase (EC 2.7.1.48), encoded by 1585_._17_._peg_._1580 or 1585_._17_._peg_._1581.
- H2O + H+ + Cytidine -> NH3 + Uridine in the cytosol. Cytidine aminohydrolase (EC 3.5.4.5), encoded by 1585_._17_._peg_._637 or 1585_._17_._peg_._479.
- H2O + 2',3'-Cyclic UMP -> H+ + 3'-UMP in the cytosol. 2',3'-Cyclic UMP 3'-nucleotidohydrolase (EC 3.1.4.16), encoded by 1585_._17_._peg_._1001.
- H2O + ATP + L-Glutamine + UTP -> ADP + Phosphate + L-Glutamate + CTP + 2 H+ in the cytosol. UTP:L-glutamine amido-ligase (ADP-forming) (EC 6.3.4.2), encoded by 1585_._17_._peg_._1433.
- CTP + trdrd -> H2O + dCTP + trdox in the cytosol. 2'-Deoxyuridine 5'-triphosphate:oxydized-thioredoxin 2'-oxidoreductase (EC 1.17.4.2), encoded by 1585_._17_._peg_._102.
- NADPH + H+ + trdox <-> NADP + trdrd in the cytosol. NADPH:oxidized-thioredoxin oxidoreductase (EC 1.6.4.5, 1.8.1.9), encoded by 1585_._17_._peg_._1288 or 1585_._17_._peg_._1675.
- UTP + trdrd -> H2O + dUTP + trdox in the cytosol. 2'-Deoxyuridine 5'-triphosphate:oxydized-thioredoxin 2'-oxidoreductase (EC 1.17.4.2), encoded by 1585_._17_._peg_._102.
- H2O + dUTP -> PPi + 2 H+ + dUMP in the cytosol. dUTP nucleotidohydrolase (EC 3.6.1.19, 3.6.1.23), encoded by 1585_._17_._peg_._666 or 1585_._17_._peg_._1649.
- ATP + NH3 + UTP <-> ADP + Phosphate + CTP + 2 H+ in the cytosol. UTP:ammonia ligase(ADP-forming) (EC 6.3.4.2), encoded by 1585_._17_._peg_._1433.
- H2O + 2 ATP + L-Glutamine + H2CO3 -> 2 ADP + Phosphate + L-Glutamate + 2 H+ + Carbamoylphosphate in the cytosol. hydrogen-carbonate:L-glutamine amido-ligase (ADP-forming, carbamate-phosphorylating) (EC 6.3.5.5), encoded by (1585_._17_._peg_._1092 or 1585_._17_._peg_._1326 or 1585_._17_._peg_._1327 or 1585_._17_._peg_._1546 or 1585_._17_._peg_._1547 or 1585_._17_._peg_._892) and (1585_._17_._peg_._1093 or 1585_._17_._peg_._1328 or 1585_._17_._peg_._891).
- L-Aspartate + Carbamoylphosphate -> Phosphate + H+ + N-Carbamoyl-L-aspartate in the cytosol. Carbamoyl-phosphate:L-aspartate carbamoyltransferase (EC 2.1.3.2), encoded by 1585_._17_._peg_._1095 or 1585_._17_._peg_._907.